Lactobacillus gasseri strain 497_LGAS (Tjmoutinho/Lactobacillus): Tyrosine metabolism
Organism: Lactobacillus gasseri
4 reactions and 4 genes.
The model file names no subsystems; reactions are grouped by the subsystem or pathway that their identifiers have in BiGG, VMH, KEGG or MetaCyc, so a group may be only a fragment of its pathway.

- H+ + L-Tyrosine → CO2 + Tyramine in the cytosol. L-tyrosine carboxy-lyase (tyramine-forming) (EC 4.1.1.25, 4.1.1.28), encoded by 1596__SBML_DOTSBML_DOT__peg.473.
- H+ + L-Dopa ⇌ CO2 + Dopamine in the cytosol. 3,4-Dihydroxy-L-phenylalanine carboxy-lyase (EC 4.1.1.25, 4.1.1.28), encoded by 1596__SBML_DOTSBML_DOT__peg.473.
- O2 + 2 p-hydroxyphenylpyruvate ⇌ 2 CO2 + 2 4-Hydroxyphenylacetate in the cytosol. 4-Hydroxyphenylpyruvate:oxygen oxidoreductase (decarboxylating) (EC 1.2.3.13), encoded by 1596__SBML_DOTSBML_DOT__peg.1151.
- NAD + 3,4-Dihydroxyphenylethyleneglycol ⇌ NADH + H+ + 3,4-Dihydroxymandelaldehyde in the cytosol. 3,4-Dihydroxyphenylethyleneglycol:NAD+ oxidoreductase (EC 1.1.1.1), encoded by 1596__SBML_DOTSBML_DOT__peg.1623 or 1596__SBML_DOTSBML_DOT__peg.767.